Glutathione metabolism in Alistipes finegoldii (metagenomic species pangenome msp_0089)
Subsystem of Gut microbiome atlas model msp_0089, a genome-scale metabolic model of Alistipes finegoldii (metagenomic species pangenome msp_0089). It holds 4 reactions.
The model file names no subsystems; reactions are grouped by the subsystem or pathway that their identifiers have in BiGG, VMH, KEGG or MetaCyc, so a group may be only a fragment of its pathway.

1. glutathione hydralase (periplasmic) (rxn00350), EC 2.3.2.2, 3.4.11.4
   H2O + GSH ⇌ L-Glutamate + Cys-Gly  (cytosol)

2. membrane alanyl aminopeptidase (rxn00650), EC 3.4.11.2, 3.4.11.1, 3.4.11.23, 3.4.13.3
   H2O + Cys-Gly ⇌ Glycine + L-Cysteine  (cytosol)

3. 2'-deoxyribonucleoside-diphosphate:tryparedoxin-disulfide (rxn12053), EC 1.17.4.1
   H2O + 2'-Deoxyribonucleoside diphosphate + Tryparedoxin disulfide → 2 H+ + Ribonucleoside diphosphate + Tryparedoxin  (cytosol)

4. 2'-deoxyribonucleoside-diphosphate:trypanothione-disulfide (rxn12054), EC 1.17.4.1
   TSH + Ribonucleoside diphosphate → H2O + TSST + 2'-Deoxyribonucleoside diphosphate  (cytosol)